Cardiolipin Biosynthesis CL(i-13:0/i-15:0/i-19:0/i-22:0) (SMP0058113, PW059038)

Organism: Homo sapiens
Category: Metabolite Pathway / Disease

Summary:
Cardiolipin (CL) is an important component of the inner mitochondrial membrane where it constitutes about 20% of the total lipid composition. It is essential for the optimal function of numerous enzymes that are involved in mitochondrial energy metabolism. (Wikipedia) Cardiolipin biosynthesis occurs mainly in the mitochondria, but there also exists an alternative synthesis route for CDP-diacylglycerol that takes place in the endoplasmic reticulum. This second route may supplement this pathway. All membrane-localized enzymes are coloured dark green in the image. First, dihydroxyacetone phosphate (or glycerone phosphate) from glycolysis is used by the cytosolic enzyme glycerol-3-phosphate dehydrogenase [NAD(+)] to synthesize sn-glycerol 3-phosphate. Second, the mitochondrial outer membrane enzyme glycerol-3-phosphate acyltransferase esterifies an acyl-group to the sn-1 position of sn-glycerol 3-phosphate to form 1-acyl-sn-glycerol 3-phosphate (lysophosphatidic acid or LPA). Third, the enzyme 1-acyl-sn-glycerol-3-phosphate acyltransferase converts LPA into phosphatidic acid (PA or 1,2-diacyl-sn-glycerol 3-phosphate) by esterifying an acyl-group to the sn-2 position of the glycerol backbone. PA is then transferred to the inner mitochondrial membrane to continue cardiolipin synthesis. Fourth, magnesium-dependent phosphatidate cytidylyltransferase catalyzes the conversion of PA into CDP-diacylglycerol. Fifth, CDP-diacylglycerol--glycerol-3-phosphate 3-phosphatidyltransferase synthesizes phosphatidylglycerophosphate (PGP). Sixth, phosphatidylglycerophosphatase and protein-tyrosine phosphatase dephosphorylates PGP to form phosphatidylglycerol (PG). Last, cardiolipin synthase catalyzes the synthesis of cardiolipin by transferring a phosphatidyl group from a second CDP-diacylglycerol to PG. It requires a divalent metal cation cofactor. Newly synthesized cardiolipins undergo remodeling, a process carried out by the enzyme tafazzin. A mutated tafazzin gene disrupts this post-synthetic remodeling and causes Barth syndrome (BTHS), an X-linked human disease (PMID: 16973164). BTHS patients seem to lack acyl specificity and consequently, many potential cardiolipin species can exist (PMID: 16226238).

Proteins:
Phosphatidate cytidylyltransferase 2 (CDS2, O95674); Cardiolipin synthase (CRLS1, Q9UJA2); CDP-diacylglycerol--glycerol-3-phosphate 3-phosphatidyltransferase, mitochondrial (PGS1, Q32NB8); Glycerol-3-phosphate acyltransferase 1, mitochondrial (GPAM, Q9HCL2); Glycerol-3-phosphate dehydrogenase [NAD(+)], cytoplasmic (GPD1, P21695); Phosphatidylglycerophosphatase and protein-tyrosine phosphatase 1 (PTPMT1, Q8WUK0); 1-acyl-sn-glycerol-3-phosphate acyltransferase epsilon (AGPAT5, Q9NUQ2)

Metabolites:
CDP-DG(i-13:0/i-15:0); CDP-DG(i-19:0/i-22:0); CL(i-13:0/i-15:0/i-19:0/i-22:0); Coenzyme A; Cytidine monophosphate; Cytidine triphosphate; Dihydroxyacetone phosphate; Glycerol 3-phosphate; Hydrogen Ion; Isopentadecanoyl-CoA; Isotridecanoyl-CoA; LPA(i-13:0/0:0); NAD; NADH; PA(i-13:0/i-15:0); PG(i-13:0/i-15:0); PGP(i-13:0/i-15:0); Phosphate; Pyrophosphate; Water

Steps:
1. NADH + Dihydroxyacetone phosphate + Hydrogen Ion => NAD + Glycerol 3-phosphate; catalyst: Glycerol-3-phosphate dehydrogenase [NAD(+)], cytoplasmic (GPD1)
2. Isotridecanoyl-CoA + Glycerol 3-phosphate => Coenzyme A + LPA(i-13:0/0:0); catalyst: Glycerol-3-phosphate acyltransferase 1, mitochondrial (GPAM)
3. LPA(i-13:0/0:0) + Isopentadecanoyl-CoA => Coenzyme A + PA(i-13:0/i-15:0); catalyst: 1-acyl-sn-glycerol-3-phosphate acyltransferase epsilon (AGPAT5)
4. PA(i-13:0/i-15:0) + Cytidine triphosphate => CDP-DG(i-13:0/i-15:0) + Pyrophosphate; catalyst: Phosphatidate cytidylyltransferase 2 (CDS2); EC 2.7.7.41
5. CDP-DG(i-13:0/i-15:0) + Glycerol 3-phosphate => Cytidine monophosphate + PGP(i-13:0/i-15:0); catalyst: CDP-diacylglycerol--glycerol-3-phosphate 3-phosphatidyltransferase, mitochondrial (PGS1); EC 2.7.8.5
6. Water + PGP(i-13:0/i-15:0) => PG(i-13:0/i-15:0) + Phosphate; catalyst: Phosphatidylglycerophosphatase and protein-tyrosine phosphatase 1 (PTPMT1)
7. PG(i-13:0/i-15:0) + CDP-DG(i-19:0/i-22:0) => Cytidine monophosphate + CL(i-13:0/i-15:0/i-19:0/i-22:0); catalyst: Cardiolipin synthase (CRLS1)

Linked pathways:
Glycolysis via Dihydroxyacetone phosphate

References:
PMID 16678169, PMID 21173190, PMID 22409430, PMID 18238778, PMID 16460752, PMID 24549054, PMID 7772607, PMID 14702039, PMID 17974005